A KEGG organism pathway
Organism: Streptococcus agalactiae 138P (Prokaryotes > Bacteria > Bacilli > Streptococcus)
Projected from a reference pathway through KEGG orthologs, so not all of it need apply to this organism.

Reaction sequence 1:
1) D-Glucose 1-phosphate => dTDP-glucose. dTTP + D-Glucose 1-phosphate <=> Diphosphate + dTDP-glucose (R02328, EC 2.7.7.24). Catalysed by glucose-1-phosphate thymidylyltransferase: V193_05600.
2) dTDP-glucose => dTDP-4-oxo-6-deoxy-D-glucose. dTDP-glucose <=> dTDP-4-oxo-6-deoxy-D-glucose + H2O (R06513, EC 4.2.1.46). Catalysed by dTDP-glucose 4,6-dehydratase: V193_05590.
3) dTDP-4-oxo-6-deoxy-D-glucose <=> dTDP-4-dehydro-beta-L-rhamnose (R06514, EC 5.1.3.13). Catalysed by dTDP-4-dehydrorhamnose 3,5-epimerase: V193_05595.
4) dTDP-4-dehydro-beta-L-rhamnose => dTDP-L-rhamnose. dTDP-L-rhamnose + NADP+ <=> dTDP-4-dehydro-beta-L-rhamnose + NADPH + H+ (R02777, EC 1.1.1.133). Catalysed by dTDP-4-dehydrorhamnose reductase: V193_06340.

Reaction sequence 2:
1) UDP-N-acetyl-alpha-D-glucosamine => N-Acetyl-D-mannosamine. UDP-N-acetyl-alpha-D-glucosamine + H2O <=> N-Acetyl-D-mannosamine + UDP (R00414, EC 3.2.1.183). Catalysed by UDP-N-acetylglucosamine 2-epimerase (hydrolysing): V193_05420.
2) N-Acetyl-D-mannosamine => N-Acetylneuraminate. N-Acetylneuraminate + Orthophosphate <=> N-Acetyl-D-mannosamine + Phosphoenolpyruvate + H2O (R01804, EC 2.5.1.56). Catalysed by N-acetylneuraminate synthase: V193_05425.
3) N-Acetylneuraminate <=> CMP-N-acetylneuraminate. CTP + N-Acetylneuraminate <=> Diphosphate + CMP-N-acetylneuraminate (R01117, EC 2.7.7.43). Catalysed by N-acylneuraminate cytidylyltransferase: V193_05410.

Further reactions:
* N-Acetyl-D-mannosamine 6-phosphate <=> N-Acetylneuraminate 9-phosphate. N-Acetylneuraminate 9-phosphate + Orthophosphate <=> N-Acetyl-D-mannosamine 6-phosphate + Phosphoenolpyruvate + H2O (R04435, EC 2.5.1.56). Catalysed by N-acetylneuraminate synthase: V193_05425.
* N-Glycoloyl-neuraminate <=> CMP-N-glycoloylneuraminate. CTP + N-Glycoloyl-neuraminate <=> Diphosphate + CMP-N-glycoloylneuraminate (R04215, EC 2.7.7.43). Catalysed by N-acylneuraminate cytidylyltransferase: V193_05410.
* N-Acetylneuraminate => N-Acetyl-D-mannosamine. N-Acetylneuraminate <=> N-Acetyl-D-mannosamine + Pyruvate (R01811, EC 4.1.3.3). Catalysed by N-acetylneuraminate lyase: V193_01185.
* D-Glucose 1-phosphate <=> UDP-glucose. UTP + D-Glucose 1-phosphate <=> Diphosphate + UDP-glucose (R00289, EC 2.7.7.9). Catalysed by UTP--glucose-1-phosphate uridylyltransferase: V193_00935.
* N-Acetyl-alpha-D-glucosamine 1-phosphate => UDP-N-acetyl-alpha-D-glucosamine. UTP + N-Acetyl-alpha-D-glucosamine 1-phosphate <=> Diphosphate + UDP-N-acetyl-alpha-D-glucosamine (R00416, EC 2.7.7.23). Catalysed by bifunctional UDP-N-acetylglucosamine pyrophosphorylase / glucosamine-1-phosphate N-acetyltransferase: glmU (V193_06860).

The pathway described above: O-Antigen nucleotide sugar biosynthesis - Streptococcus agalactiae 138P
KEGG pathway sagp00541
Class: Metabolism > Glycan biosynthesis and metabolism

Modules complete in this genome:
* dTDP-L-Rha biosynthesis, Glc-1P => dTDP-L-Rha (M00793)
* CMP-Neu5Ac biosynthesis, bacteria, UDP-GlcNAc => CMP-Neu5Ac (M00922)
